R. opacus model B (LBLQMM/RhodococcusGSM): genome-scale metabolic model of an organism or community that the file does not name
File ropacus_model_B.xml in the GitHub repository LBLQMM/RhodococcusGSM.

The model has 2394 reactions, 1588 metabolites and 1575 genes. Metabolites by compartment: cytosol 1098, periplasm 261, extracellular space 229.
The model file names no subsystems; reactions are grouped by the subsystem or pathway that their identifiers have in BiGG, VMH, KEGG or MetaCyc, so a group may be only a fragment of its pathway.

Subsystems (reactions, genes):
- Exchange and demand reactions: 231, 0
- Transport, Inner Membrane: 224, 183
- Transport: 163, 195
- Cofactor and Prosthetic Group Biosynthesis: 150, 150
- Glycerophospholipid metabolism: 131, 25
- Cell Envelope Biosynthesis: 127, 60
- Alternate Carbon Metabolism: 125, 153
- Nucleotide Salvage Pathway: 113, 82
- Transport, Outer Membrane Porin: 72, 1
- Transport, extracellular: 57, 52
- Membrane Lipid Metabolism: 57, 52
- Inorganic Ion Transport and Metabolism: 50, 55
- Arginine and proline metabolism: 38, 49
- Lipopolysaccharide Biosynthesis / Recycling: 37, 9
- Oxidative Phosphorylation: 34, 67
- Reactions with no subsystem: 32, 22
- Murein Recycling: 29, 16
- Aromatic Compounds Degradation, Toluene Pathway: 25, 11
- Purine and Pyrimidine Biosynthesis: 24, 31
- Glycolysis / Gluconeogenesis: 23, 41
- Aromatic Compounds Degradation, B Ketoadipate pathway: 21, 24
- Fatty acid synthesis: 21, 7
- Valine, leucine, and isoleucine metabolism: 20, 33
- Tyrosine, Tryptophan, and Phenylalanine Metabolism: 20, 30
- Fatty Acid Metabolism: 20, 17
- Transport, Outer Membrane: 19, 3
- Membrane Metabolism: 19, 3
- PHAs Metabolism: 19, 3
- Citric Acid Cycle: 18, 34
- Methionine Metabolism: 18, 17
- Aromatic Compound degradation: 17, 18
- Lipids: 16, 12
- Carbohydrates and related molecules: 16, 13
- Nitrogen metabolism: 16, 18
- Folate Metabolism: 16, 19
- Pyruvate metabolism: 15, 29
- Histidine metabolism: 15, 19
- Threonine and Lysine Metabolism: 12, 20
- Pentose phosphate pathway: 12, 19
- Murein Biosynthesis: 12, 6
- Glycine and Serine Metabolism: 11, 20
- Cysteine Metabolism: 10, 16
- Alanine and Aspartate Metabolism: 10, 19
- Energy Metabolism: 10, 14
- Amino acids and related molecules: 9, 6
- Redox Metabolism: 8, 12
- Phosphate and sulfur: 8, 2
- Glutamate metabolism: 8, 22
- Anaplerotic Reactions: 8, 10
- Cell wall: 8, 1
- 4 hydroxyphenylacetate catabolism: 7, 13
- Tyrosine metabolism: 7, 10
- Valine, leucine and isoleucine degradation: 7, 8
- Sulfur metabolism: 6, 6
- Lysine metabolism: 6, 10
- Fatty acid activation: 6, 9
- Vitamins and Cofactor Biosynthesis: 6, 4
- Butanoate metabolism: 5, 6
- TCA cycle: 5, 9
- Other Amino Acid Metabolism: 5, 7
- ATP-driven transport: 5, 9
- Glycine, serine and threonine metabolism: 5, 8
- Putative Transporters: 5, 5
- Central Metabolism: 5, 8
- Fatty Acid Degradation: 4, 9
- Amino Acid Metabolism: 4, 7
- Purine metabolism: 4, 3
- Methylglyoxal Metabolism: 4, 8
- Starch and sucrose metabolism: 4, 3
- Polyprenyl Metabolism: 4, 1
- Xylan Metabolism: 4, 1
- Glyoxylate Metabolism: 4, 9
- Glycolysis: 3, 3
- Aromatic Acid Breakdown: 3, 5
- Propanoate metabolism: 3, 13
- Nucleotides and nucleic acids: 3, 5
- Nucleotide Metabolism: 3, 3
- Glycerolipid metabolism: 3, 5
- Pyrimidine metabolism: 3, 2
- Fructose and mannose metabolism: 3, 4
- Membrane bioenergetics: 3, 1
- Glyoxylate and dicarboxylate metabolism: 3, 7
- Purine synthesis: 2, 1
- Alternate Carbon and Nitrogen source, Amines and Polyamines Metabolism: 2, 5
- Glycerolipid Synthesis: 2, 1
- Folate biosynthesis: 2, 1
- Riboflavin metabolism: 2, 5
- Photosynthesis: 2, 3
- Respiratory chain: 2, 4
- Galactose metabolism: 2, 2
- Glucan Metabolism: 2, 2
- Glutathione metabolism: 2, 2
- Channel-type facilitator: 2, 5
- Laminarine Metabolism: 2, 2
- Sugar Metabolism: 2, 2
- Oxidoreduction of electron transfer metabolites: 2, 3
- Biomass and maintenance functions: 2, 4
- Gluconeogenesis: 2, 5
- Respiration: 2, 2
- Cofactor Metabolism: 2, 2
- Benzoate degradation: 1, 2
- Urea cycle and metabolism of amino groups: 1, 1
- Aminosugars metabolism: 1, 1
- Alternate Carbon, Butanediol Metabolism: 1, 4
- Transport of unknown mechanism: 1, 0
- Thiamine metabolism: 1, 1
- IMP Biosynthesis: 1, 3
- Stickland Reaction: 1, 0
- Ubiquinone Biosynthesis: 1, 1
- Other function: 1, 1
- Methanogenesis: 1, 3
- UTP/CTP de novo Synthesis: 1, 1
- Phenylacetyl-CoA pathway: 1, 4
- Methane metabolism: 1, 4
- Wood Ljungadhl Pathway: 1, 1
- Teichoic acid biosynthesis: 1, 0
- One carbon pool by folate: 1, 1
- Terpenoid backbone biosynthesis: 1, 2
- Glycine, serine, alanine, and threonine metabolism: 1, 1
- Citrate cycle (TCA cycle): 1, 1
- Fatty acid elongation: 1, 3
- Anaplerotic Pathway: 1, 1
- Inositol phosphate metabolism: 1, 1
- 1 2 Propanediol Catabolism: 1, 1
- Inositol Metabolism: 1, 2
- Nicotinate and nicotinamide metabolism: 1, 1
- Other: 1, 0
- NAD Metabolism: 1, 0
- ORN transport: 1, 3
- Photorespiration/Glyoxylate Degredation: 1, 0
- Phenylalanine metabolism: 1, 7
- CoA Biosynthesis: 1, 1
- Vitamin B6 metabolism: 1, 2
- Pyridoxine Metabolism: 1, 2
- Alternate Carbon source: 1, 0
- Nucleotides: 1, 3
- PEP-dependent transporter: 1, 1
- Secondary transporters: 1, 0
- Cofactor and Prosthetic Group Metabolism: 1, 5
- Tryptophan metabolism: 1, 3
- UREA CYCLE: 1, 4
- Transport, ABC system: 1, 5

Biomass reaction Biomass reaction: 0.0002165 10-Formyltetrahydrofolate + 0.498716 L-Alanine + 0.0002165 S-Adenosyl-L-methionine + 0.28717 L-Arginine + 0.234029 L-Asparagine + 0.234029 L-Aspartate + 52.5472 ATP + 0.00505328 Calcium + 0.00505328 Chloride + 0.00055921 Coenzyme A + 9.70851e-05 Co2+ + 0.129616 CTP + 0.000688333 Cu2+ + 0.0889105 L-Cysteine + 0.0254033 DATP + 0.0262295 DCTP + 0.0262295 DGTP + 0.0254033 DTTP + 0.0002165 Flavin adenine dinucleotide oxidized + 0.00651927 Fe2+ + 0.00758041 Fe3+ + 0.255489 L-Glutamine + 0.255489 L-Glutamate + 0.59478 Glycine + 0.000970851 Glycerol teichoic acid n45 unlinked unsubstituted + 0.000970851 Glycerol teichoic acid n45 unlinked D ala substituted + 0.000970851 Glycerol teichoic acid n45 unlinked glucose substituted + 0.208826 GTP + 47.1848 H2O + 0.0919765 L-Histidine + 0.28206 L-Isoleucine + 0.189503 Potassium + 0.437399 L-Leucine + 4.85426e-05 Lipoteichoic acid n24 linked glucose substituted + 4.85426e-05 Lipoteichoic acid n24 linked N acetyl D glucosamine + 4.85426e-05 Lipoteichoic acid n24 linked D alanine substituted + 4.85426e-05 Lipoteichoic acid n24 linked unsubstituted + 0.333158 L-Lysine + 0.149206 L-Methionine + 0.00842213 Magnesium + 0.0002165 5,10-Methylenetetrahydrofolate + 0.000670858 Mn2+ + 9.70851e-05 Menaquinol 8 + 0.00177763 Nicotinamide adenine dinucleotide + 0.00043397 Nicotinamide adenine dinucleotide phosphate + 0.00970851 Peptidoglycan subunit of Bacillus subtilis + 0.179865 L-Phenylalanine + 0.214611 L-Proline + 0.0002165 Pyridoxal 5'-phosphate + 0.0002165 Riboflavin + 0.209502 L-Serine + 0.00421155 Sulfate + 0.0002165 5,6,7,8-Tetrahydrofolate + 0.0002165 Thiamine diphosphate + 0.246292 L-Threonine + 0.0551861 L-Tryptophan + 0.133876 L-Tyrosine + 0.139904 UTP + 0.410827 L-Valine + 0.00033106 Zinc => 52.3774 ADP + 52.3774 H+ + 52.3732 Phosphate + 0.751345 Diphosphate

Biomass reaction Phenol biomass reaction: 0.000216 10-Formyltetrahydrofolate + 0.295287 L-Alanine + 0.000216 S-Adenosyl-L-methionine + 0.170032 L-Arginine + 0.138567 L-Asparagine + 0.138567 L-Aspartate + 52.5472 ATP + 0.005053 Calcium + 0.005053 Chloride + 0.000559 Coenzyme A + 9.7e-05 Co2+ + 0.129616 CTP + 0.000688 Cu2+ + 0.0526438 L-Cysteine + 0.025403 DATP + 0.026229 DCTP + 0.026229 DGTP + 0.025403 DTTP + 0.000216 Flavin adenine dinucleotide oxidized + 0.006519 Fe2+ + 0.00758 Fe3+ + 0.151274 L-Glutamine + 0.151274 L-Glutamate + 0.352166 Glycine + 0.000780164 Glycerol teichoic acid n45 unlinked unsubstituted + 0.000780164 Glycerol teichoic acid n45 unlinked D ala substituted + 0.000780164 Glycerol teichoic acid n45 unlinked glucose substituted + 0.208826 GTP + 47.1848 H2O + 0.0544586 L-Histidine + 0.167006 L-Isoleucine + 0.189503 Potassium + 0.258982 L-Leucine + 3.93698e-05 Lipoteichoic acid n24 linked glucose substituted + 3.93698e-05 Lipoteichoic acid n24 linked N acetyl D glucosamine + 3.93698e-05 Lipoteichoic acid n24 linked D alanine substituted + 3.93698e-05 Lipoteichoic acid n24 linked unsubstituted + 0.197261 L-Lysine + 0.0883442 L-Methionine + 0.008422 Magnesium + 0.000216 5,10-Methylenetetrahydrofolate + 0.000671 Mn2+ + 9.7e-05 Menaquinol 8 + 0.001778 Nicotinamide adenine dinucleotide + 0.000434 Nicotinamide adenine dinucleotide phosphate + 0.173668 Peptidoglycan subunit of Bacillus subtilis + 0.106497 L-Phenylalanine + 0.12707 L-Proline + 0.000216 Pyridoxal 5'-phosphate + 0.000216 Riboflavin + 0.124045 L-Serine + 0.004212 Sulfate + 0.000216 5,6,7,8-Tetrahydrofolate + 0.000216 Thiamine diphosphate + 0.145828 L-Threonine + 0.0326754 L-Tryptophan + 0.0792673 L-Tyrosine + 0.139904 UTP + 0.243249 L-Valine + 0.000331 Zinc => 52.3774 ADP + 52.3774 H+ + 52.3732 Phosphate + 0.751345 Diphosphate